AGORA2 Anaerotruncus colihominis DSM 17241: genome-scale metabolic model of Anaerotruncus colihominis DSM 17241 (version 2.01)
AGORA2 reconstructs the metabolism of human-associated microbes: drafts from KBase/ModelSEED refined with the DEMETER pipeline (Heinken et al. 2023, PMID 36658342).

The model has 1044 reactions, 984 metabolites and 792 genes. Metabolites by compartment: cytosol 870, extracellular space 114.

Subsystems (reactions, genes):
- Glycerophospholipid metabolism: 153, 21
- Exchange/demand reaction: 128, 113
- Transport, extracellular: 119, 165
- Fatty acid synthesis: 100, 12
- Nucleotide interconversion: 53, 38
- Vitamin B12 metabolism: 30, 26
- Cell wall biosynthesis: 30, 19
- Glycolysis/gluconeogenesis: 26, 31
- Valine, leucine, and isoleucine metabolism: 21, 18
- Aminosugar metabolism: 18, 19
- Peptide metabolism: 18, 3
- Pentose phosphate pathway: 16, 32
- Pyruvate metabolism: 15, 28
- Pyrimidine catabolism: 15, 12
- Glycine, serine, alanine, and threonine metabolism: 14, 11
- Arginine and proline metabolism: 13, 19
- Methionine and cysteine metabolism: 13, 17
- Starch and sucrose metabolism: 13, 6
- Purine catabolism: 12, 18
- Histidine metabolism: 11, 10
- Terpenoid backbone biosynthesis: 11, 7
- Phenylalanine metabolism: 11, 12
- Folate metabolism: 11, 9
- NAD metabolism: 11, 10
- Purine synthesis: 10, 9
- Lysine metabolism: 9, 11
- Pentose and glucuronate interconversions: 9, 10
- CoA synthesis: 9, 7
- Thiamine metabolism: 9, 12
- Fructose and mannose metabolism: 9, 9
- Glyoxylate and dicarboxylate metabolism: 9, 10
- Citric acid cycle: 9, 14
- Fatty acid oxidation: 8, 5
- Alanine and aspartate metabolism: 8, 11
- Butanoate metabolism: 7, 6
- Tryptophan metabolism: 6, 6
- Pyrimidine synthesis: 6, 9
- Reactions with no subsystem: 6, 4
- Galactose metabolism: 6, 6
- Vitamin B6 metabolism: 5, 6
- Urea cycle: 5, 4
- Glutamate metabolism: 5, 10
- Tyrosine metabolism: 4, 6
- Vitamin B2 metabolism: 4, 3
- Heme synthesis: 4, 4
- Lipopolysaccharide biosynthesis: 4, 3
- Inositol phosphate metabolism: 4, 2
- Unassigned: 4, 6
- Propanoate metabolism: 3, 5
- Cholesterol metabolism: 3, 2
- Nucleotide salvage pathway: 3, 2
- Biotin metabolism: 2, 1
- Drug metabolism: 2, 4
- Nucleotide sugar metabolism: 2, 2
- ROS detoxification: 2, 3
- Glutathione metabolism: 1, 3
- Ascorbate and aldarate metabolism: 1, 1
- tRNA Charging: 1, 1
- Oxidative phosphorylation: 1, 1
- Selenoamino acid metabolism: 1, 1
- Sulfur metabolism: 1, 1

Biomass reaction biomass536: 0.0078094 acyl carrier protein + 0.029088 Peptidoglycan polymer (n subunits) + 0.50006 L-alanine + 0.0078094 S-Adenosyl-L-methionine + 0.28827 L-arginine + 0.23468 L-asparagine + 0.23468 L-aspartate + 40.1701 ATP + 0.0078094 calcium(2+) + 0.0078094 Chloride + 0.0078094 Coenzyme A + 0.0078094 Co2+ + 0.12988 CTP + 0.0078094 Cu2+ + 0.08898 L-cysteine + 0.011747 dATP + 0.011747 dCTP + 0.011747 dGTP + DNA replication + 0.011747 dTTP + 0.0078094 Flavin adenine dinucleotide oxidized + 0.0078094 Fe2+ + 0.0078094 Fe3+ + 0.25601 L-glutamine + 0.25601 L-glutamate + 0.5958 Glycine + 0.001806 glycerol teichoic acid (n=45), linked, unsubstituted + 0.001806 glycerol teichoic acid (n=45), linked, D-ala substituted + 0.001806 glycerol teichoic acid (n=45), linked, glucose substituted + 0.2091 GTP + 34.7965 Water + 0.092623 L-histidine + 0.28255 L-isoleucine + 0.0078094 potassium + 0.43866 L-leucine + 0.33355 L-lysine + 0.14934 L-methionine + 0.0078094 magnesium + 0.0078094 Mn2+ + 0.0078094 Nicotinamide adenine dinucleotide + 0.0078094 Nicotinamide adenine dinucleotide phosphate + 0.18056 L-phenylalanine + 0.21543 L-proline + Protein biosynthesis + 0.0078094 Pyridoxal 5-phosphate + 0.0078094 Riboflavin + RNA transcription + 0.2097 L-serine + 0.0078094 sulfate + 0.001885 minor teichoic acid (acetylgalactosamine glucose phosphate, n=30) + 0.24665 L-threonine + 0.055157 L-tryptophan + 0.13425 L-tyrosine + 0.029088 Undecaprenyl diphosphate + 0.14027 UTP + 0.4116 L-valine + 0.0078094 Zinc => 0.029088 Peptidoglycan polymer (n-1 subunits) + 40 ADP + 0.0078094 apoprotein + Produced biomass + 40 proton + 39.9922 hydrogenphosphate + 0.6024 Diphosphate